A KEGG organism pathway
Organism: Cellulomonas sp. NTE-D12 (Prokaryotes > Bacteria > Actinomycetota > Cellulomonas)
Projected from a reference pathway through KEGG orthologs, so not all of it need apply to this organism.
Only part of this genome's gene assignments is listed here.

Reactions:
dTDP-4-dehydro-beta-L-rhamnose => dTDP-L-rhamnose. dTDP-L-rhamnose + NADP+ <=> dTDP-4-dehydro-beta-L-rhamnose + NADPH + H+ (R02777, EC 1.1.1.133). Catalysed by dTDP-4-dehydrorhamnose reductase: rfbD (CELD12_23340).
D-Glucose 6-phosphate <=> 1D-myo-Inositol 3-phosphate (R07324, EC 5.5.1.4). Catalysed by myo-inositol-1-phosphate synthase: ino1 (CELD12_00140).
1D-myo-Inositol 3-phosphate => myo-Inositol. 1D-myo-Inositol 3-phosphate + H2O <=> myo-Inositol + Orthophosphate (R01187, EC 3.1.3.25). Catalysed by myo-inositol-1(or 4)-monophosphatase: suhB (CELD12_19480).
myo-Inositol => 2,4,6/3,5-Pentahydroxycyclohexanone. myo-Inositol + NAD+ <=> 2,4,6/3,5-Pentahydroxycyclohexanone + NADH + H+ (R01183, EC 1.1.1.18). Catalysed by myo-inositol 2-dehydrogenase / D-chiro-inositol 1-dehydrogenase: CELD12_06340.

This pathway is Streptomycin biosynthesis - Cellulomonas sp. NTE-D12.
KEGG pathway celn00521
Class: Metabolism > Biosynthesis of other secondary metabolites

Streptomycin is an aminocyclitol-aminoglycoside antibiotic produced by Streptomyces griseus. Streptomycin consists of aminocyclitol (streptidine), 6-deoxyhexose (streptose), and N-methyl-L-glucosamine moieties, which are formed by independent biosynthetic pathways. All of the moieties are derived from D-glucose. The streptidine moiety is synthesized via myo-inositol, which is then oxidized at C-1 and transaminated to give scyllo-inosamine. After phosphorylation, the compound is transamidinated by arginine. The same procedure is repeated at the C-3 position. The streptose moiety is made from D-glucose via a dTDP-glucose pathway. The exact biosynthetic route for the N-methyl-L-glucosamine moiety is unknown, though the biosynthetic gene cluster have been proposed.

Modules complete in this genome:
dTDP-L-Rha biosynthesis, Glc-1P => dTDP-L-Rha (M00793)
